A KEGG organism pathway
Organism: Mycobacterium avium subsp. paratuberculosis E1 (Prokaryotes > Bacteria > Actinomycetota > Mycobacterium)
Genes are placed on KEGG's reference pathway by orthology. The organism may not use every step.

Reactions:
  L-Asparagine => L-Aspartate. L-Asparagine + H2O <=> L-Aspartate + Ammonia (R00485, EC 3.5.1.1). Catalysed by L-asparaginase: RC58_12925.
  3-Cyano-L-alanine => gamma-Glutamyl-beta-cyanoalanine. 3-Cyano-L-alanine + L-Glutamate <=> gamma-Glutamyl-beta-cyanoalanine + H2O (R03970, EC 2.3.2.2). Catalysed by gamma-glutamyltranspeptidase / glutathione hydrolase: RC58_16170.
  3-Aminopropiononitrile => gamma-Glutamyl-beta-aminopropiononitrile. 3-Aminopropiononitrile + L-Glutamate <=> gamma-Glutamyl-beta-aminopropiononitrile + H2O (R03971, EC 2.3.2.2). Catalysed by gamma-glutamyltranspeptidase / glutathione hydrolase: RC58_16170.
  Dhurrin => (S)-4-Hydroxymandelonitrile. Dhurrin + H2O <=> (S)-4-Hydroxymandelonitrile + beta-D-Glucose (R10035, EC 3.2.1.21). Catalysed by beta-glucosidase: RC58_00690.
  Glycine <=> L-Serine. 5,10-Methylenetetrahydrofolate + Glycine + H2O <=> Tetrahydrofolate + L-Serine (R00945, EC 2.1.2.1). Catalysed by glycine hydroxymethyltransferase: RC58_05550.
  Prunasin => Mandelonitrile. Prunasin + H2O <=> Mandelonitrile + D-Glucose (R02558, EC 3.2.1.21). Catalysed by beta-glucosidase: RC58_00690.
  Amygdalin => Prunasin. Prunasin + D-Glucose <=> Amygdalin + H2O (R02985, EC 3.2.1.21). Catalysed by beta-glucosidase: RC58_00690.
  Lotaustralin => (2R)-2-Hydroxy-2-methylbutanenitrile. Lotaustralin + H2O <=> (2R)-2-Hydroxy-2-methylbutanenitrile + beta-D-Glucose (R10039, EC 3.2.1.21). Catalysed by beta-glucosidase: RC58_00690.
  Linamarin => Acetone cyanohydrin. Linamarin + H2O <=> Acetone cyanohydrin + beta-D-Glucose (R10040, EC 3.2.1.21). Catalysed by beta-glucosidase: RC58_00690.

The pathway described above: Cyanoamino acid metabolism - Mycobacterium avium subsp. paratuberculosis E1
KEGG pathway mavi00460
Class: Metabolism > Metabolism of other amino acids
